A KEGG organism pathway
Organism: Thalassotalea sp. PS06 (Prokaryotes > Bacteria > other Gammaproteobacteria > Thalassotalea)
Derived from the reference map by orthology, which does not show that the pathway is active here.

[Reactions]
- Chloroacetaldehyde => Chloroacetic acid. Chloroacetaldehyde + NAD+ + H2O <=> Chloroacetic acid + NADH + H+ (R05286, EC 1.2.1.3). Catalysed by aldehyde dehydrogenase (NAD+): FNC98_11105.
- trans-3-Chloro-2-propene-1-ol => trans-3-Chloroallyl aldehyde. trans-3-Chloro-2-propene-1-ol + NAD+ <=> trans-3-Chloroallyl aldehyde + NADH + H+ (R05233, EC 1.1.1.1). Catalysed by S-(hydroxymethyl)glutathione dehydrogenase / alcohol dehydrogenase: FNC98_15105.
- trans-3-Chloroallyl aldehyde => trans-3-Chloroacrylic acid. trans-3-Chloroallyl aldehyde + H2O <=> trans-3-Chloroacrylic acid + 2 H+ (R05237, EC 1.2.1.3). Catalysed by aldehyde dehydrogenase (NAD+): FNC98_11105.
- cis-3-Chloro-2-propene-1-ol => cis-3-Chloroallyl aldehyde. cis-3-Chloro-2-propene-1-ol + NAD+ <=> cis-3-Chloroallyl aldehyde + NADH + H+ (R05234, EC 1.1.1.1). Catalysed by S-(hydroxymethyl)glutathione dehydrogenase / alcohol dehydrogenase: FNC98_15105.
- cis-3-Chloroallyl aldehyde => cis-3-Chloroacrylic acid. cis-3-Chloroallyl aldehyde + H2O <=> cis-3-Chloroacrylic acid + 2 H+ (R05238, EC 1.2.1.3). Catalysed by aldehyde dehydrogenase (NAD+): FNC98_11105.

The pathway described above: Chloroalkane and chloroalkene degradation - Thalassotalea sp. PS06
KEGG pathway thap00625
Class: Metabolism > Xenobiotics biodegradation and metabolism
